TBhypo680 (celawson87/reverseEcology): Terpenoid backbone biosynthesis
Organism: an organism or community that the file does not name
7 reactions and 5 genes.
The model file names no subsystems; reactions are grouped by the subsystem or pathway that their identifiers have in BiGG, VMH, KEGG or MetaCyc, so a group may be only a fragment of its pathway.

1. ATP: 4-(Cytidine 5'-diphospho)-2-C-methyl-D-erythritol, EC 2.7.1.148
   ATP + 4--cytidine5-diphospho-2-C-methyl-D-erythritol ⇌ ADP + 2-phospho-4--cytidine5-diphospho-2-C-methyl-D-erythritol  (cytosol)
   Genes: TBhypo680_CDS_721

2. isopentenyl-diphosphate:NAD(P)+ oxidoreductase, EC 1.17.1.2
   NADPH + H+ + 1-Hydroxy-2-methyl-2-butenyl 4-diphosphate → H2O + NADP + Isopentenyldiphosphate  (cytosol)
   Genes: TBhypo680_CDS_190

3. di-trans,poly-cis-Decaprenyl-diphosphate:isopentenyl-diphosphate, EC 2.5.1.31
   7 Isopentenyldiphosphate + trans,trans,cis-Geranylgeranyl diphosphate → 7 PPi + Bactoprenyl diphosphate  (cytosol)
   Genes: TBhypo680_CDS_820 or TBhypo680_CDS_978

4. dimethyallyl diphosphate:NADP+ oxidoreductase, EC 1.17.1.2
   NADPH + H+ + 1-Hydroxy-2-methyl-2-butenyl 4-diphosphate → H2O + NADP + DMAPP  (cytosol)
   Genes: TBhypo680_CDS_190

5. 1-Deoxy-D-xylulose-5-phosphate isomeroreductase, EC 1.1.1.267
   NADP + 2-C-methyl-D-erythritol4-phosphate ⇌ NADPH + H+ + 1-deoxy-D-xylulose5-phosphate  (cytosol)
   Genes: TBhypo680_CDS_572

6. 1-hydroxy-2-methyl-2-(E)-butenyl 4-diphosphate reductase (ipdp), EC 1.17.1.2
   NADH + H+ + 1-Hydroxy-2-methyl-2-butenyl 4-diphosphate → H2O + NAD + Isopentenyldiphosphate  (cytosol)
   Genes: TBhypo680_CDS_190

7. 1-hydroxy-2-methyl-2-(E)-butenyl 4-diphosphate reductase (dmpp), EC 1.17.1.2
   NADH + H+ + 1-Hydroxy-2-methyl-2-butenyl 4-diphosphate → H2O + NAD + DMAPP  (cytosol)
   Genes: TBhypo680_CDS_190

Genes: TBhypo680_CDS_721, TBhypo680_CDS_820, TBhypo680_CDS_978, TBhypo680_CDS_190, TBhypo680_CDS_572